Pyruvate metabolism in an organism or community that the file does not name
Subsystem of unknown_taxon_SEED_model (freiburgermsu/CommScores), a genome-scale metabolic model of an organism or community that the file does not name. It holds 12 reactions and 28 genes.
The model file names no subsystems; reactions are grouped by the subsystem or pathway that their identifiers have in BiGG, VMH, KEGG or MetaCyc, so a group may be only a fragment of its pathway.

reaction | equation | compartment | EC | gene rule | PMID
(S)-lactaldehyde:NAD+ oxidoreductase | H2O + NAD + L-Lactaldehyde <=> NADH + 2 H+ + L-Lactate | cytosol | 1.2.1.-, 1.2.1.21, 1.2.1.22 | PAg3_S12_assembly.RAST.CDS.445 | -
(S)-Lactate:ferricytochrome-c 2-oxidoreductase | 2 Cytochrome c3+ + L-Lactate => Pyruvate + 2 H+ + 2 Cytochrome c2+ | cytosol | 1.1.2.3 | PAg3_S12_assembly.RAST.CDS.3229 | -
ATP:pyruvate,water phosphotransferase | H2O + ATP + Pyruvate => Phosphate + AMP + Phosphoenolpyruvate + 3 H+ | cytosol | 2.7.9.2 | PAg3_S12_assembly.RAST.CDS.716 or PAg3_S12_assembly.RAST.CDS.716_mRNA | -
phosphate oxaloacetate carboxy lyase adding phosphatephosphoenolpyruvate forming | Phosphate + Oxaloacetate + H+ <=> H2O + CO2 + Phosphoenolpyruvate | cytosol | 4.1.1.31 | PAg3_S12_assembly.RAST.CDS.4225 or PAg3_S12_assembly.RAST.CDS.4225_mRNA | -
Lactate NAD plus oxidoreductase | NAD + D-Lactate <=> NADH + Pyruvate + H+ | cytosol | 1.1.1.28 | PAg3_S12_assembly.RAST.CDS.1949 or PAg3_S12_assembly.RAST.CDS.1949_mRNA or PAg3_S12_assembly.RAST.CDS.409 or PAg3_S12_assembly.RAST.CDS.409_mRNA | -
Acetyl-CoA:formate C-acetyltransferase | CoA + Pyruvate => Acetyl-CoA + Formate | cytosol | 2.3.1.54 | PAg3_S12_assembly.RAST.CDS.2056 or PAg3_S12_assembly.RAST.CDS.2056_mRNA | -
acetyl CoA glyoxylate C acetyltransferase thioester hydrolysing carboxymethyl forming | H2O + Acetyl-CoA + Glyoxalate => CoA + H+ + L-Malate | cytosol | 2.3.3.9, 4.1.3.2 | PAg3_S12_assembly.RAST.CDS.851 or PAg3_S12_assembly.RAST.CDS.851_mRNA | -
(S)-Malate:(acceptor) oxidoreductase | FAD + H+ + L-Malate <=> Oxaloacetate + FADH2 | cytosol | 1.1.5.4 | PAg3_S12_assembly.RAST.CDS.1881 or PAg3_S12_assembly.RAST.CDS.1881_mRNA or PAg3_S12_assembly.RAST.CDS.3318 or PAg3_S12_assembly.RAST.CDS.3318_mRNA | -
S malate NAD plus oxidoreductase decarboxylating | NAD + L-Malate => NADH + CO2 + Pyruvate | cytosol | 1.1.1.38, 1.1.1.39 | PAg3_S12_assembly.RAST.CDS.2501 or PAg3_S12_assembly.RAST.CDS.2501_mRNA | -
Acetyl phosphate phosphohydrolase | H2O + Acetylphosphate => Phosphate + Acetate + H+ | cytosol | 3.6.1.7 | PAg3_S12_assembly.RAST.CDS.2114 or PAg3_S12_assembly.RAST.CDS.2114_mRNA | -
S Lactoylglutathione hydrolase | H2O + (R)-S-Lactoylglutathione => GSH + H+ + D-Lactate | cytosol | 3.1.2.6 | PAg3_S12_assembly.RAST.CDS.3294 or PAg3_S12_assembly.RAST.CDS.3294_mRNA or PAg3_S12_assembly.RAST.CDS.4071 or PAg3_S12_assembly.RAST.CDS.4071_mRNA | -
S Lactoylglutathione methylglyoxal lyase isomerizing | (R)-S-Lactoylglutathione <=> GSH + 2-Oxopropanal | cytosol | 4.4.1.5 | PAg3_S12_assembly.RAST.CDS.690 or PAg3_S12_assembly.RAST.CDS.690_mRNA | -

Genes: PAg3_S12_assembly.RAST.CDS.1881, PAg3_S12_assembly.RAST.CDS.1881_mRNA, PAg3_S12_assembly.RAST.CDS.3318, PAg3_S12_assembly.RAST.CDS.3318_mRNA, PAg3_S12_assembly.RAST.CDS.716, PAg3_S12_assembly.RAST.CDS.716_mRNA, PAg3_S12_assembly.RAST.CDS.4225, PAg3_S12_assembly.RAST.CDS.4225_mRNA, PAg3_S12_assembly.RAST.CDS.1949, PAg3_S12_assembly.RAST.CDS.1949_mRNA, PAg3_S12_assembly.RAST.CDS.409, PAg3_S12_assembly.RAST.CDS.409_mRNA, PAg3_S12_assembly.RAST.CDS.3229, PAg3_S12_assembly.RAST.CDS.445, PAg3_S12_assembly.RAST.CDS.2501, PAg3_S12_assembly.RAST.CDS.2501_mRNA, PAg3_S12_assembly.RAST.CDS.2114, PAg3_S12_assembly.RAST.CDS.2114_mRNA, PAg3_S12_assembly.RAST.CDS.3294, PAg3_S12_assembly.RAST.CDS.3294_mRNA, PAg3_S12_assembly.RAST.CDS.4071, PAg3_S12_assembly.RAST.CDS.4071_mRNA, PAg3_S12_assembly.RAST.CDS.2056, PAg3_S12_assembly.RAST.CDS.2056_mRNA, PAg3_S12_assembly.RAST.CDS.851, PAg3_S12_assembly.RAST.CDS.851_mRNA, PAg3_S12_assembly.RAST.CDS.690, PAg3_S12_assembly.RAST.CDS.690_mRNA